AGORA2 Enterococcus faecium E6012: Glycine, serine, alanine, and threonine metabolism
Organism: Enterococcus faecium E6012
8 reactions and 8 genes.

1. aspartate-semialdehyde dehydrogenase, EC 1.2.1.11
   L-Aspartate 4-semialdehyde + NADP+ + phosphate <-> 4-Phospho-L-aspartate + H+ + NADPH  (cytosol)
   Genes: 1138935.3.12_2.peg

2. aspartate kinase, EC 2.7.2.4
   L-aspartate + ATP <-> 4-Phospho-L-aspartate + ADP  (cytosol)
   Genes: 1138935.3.13.peg

3. glycine cleavage complex, EC 2.1.2.10
   S-Aminomethyldihydrolipoylprotein + 5,6,7,8-Tetrahydrofolate -> Dihydrolipolprotein + 5,10-Methylenetetrahydrofolate + Ammonium  (cytosol)
   Genes: unknown gene and OMA_RS07250

4. glycine-cleavage complex, EC 1.8.1.4
   Dihydrolipolprotein + NAD+ -> H+ + Lipoylprotein + NADH  (cytosol)
   Genes: (unknown gene and OMA_RS07250) or unknown genes and OMA_RS07250)

5. Glycine Hydroxymethyltransferase, Reversible, EC 2.1.2.1
   L-serine + 5,6,7,8-Tetrahydrofolate <-> Glycine + H2O + 5,10-Methylenetetrahydrofolate  (cytosol)
   Genes: 1138935.3.2073.peg

6. glycine C-acetyltransferase, EC 2.3.1.29
   Acetyl-CoA + Glycine <-> L-2-amino-3-oxobutanoic acid + CoA  (cytosol)
   Genes: 1138935.3.1122_4.peg

7. 3-Phospho-D-glycerateNAD+ 2-oxidoreductase, EC 1.1.1.95
   3-Phospho-D-glycerate + NAD+ <-> 3-phosphonatooxypyruvate(3-) + H+ + NADH  (cytosol)
   Genes: 1138935.3.2032.peg or 1138935.3.2385.peg

8. L-threonine dehydrogenase, EC 1.1.1.103
   NAD+ + L-threonine -> L-2-amino-3-oxobutanoic acid + H+ + NADH  (cytosol)
   Genes: 1138935.3.1121.peg